Cardiolipin Biosynthesis CL(i-12:0/i-14:0/i-22:0/i-19:0) (SMP0052009, PW052917)

Organism: Homo sapiens
Category: Disease

Description:
Cardiolipin (CL) is an important component of the inner mitochondrial membrane where it constitutes about 20% of the total lipid composition. It is essential for the optimal function of numerous enzymes that are involved in mitochondrial energy metabolism. (Wikipedia) Cardiolipin biosynthesis occurs mainly in the mitochondria, but there also exists an alternative synthesis route for CDP-diacylglycerol that takes place in the endoplasmic reticulum. This second route may supplement this pathway. All membrane-localized enzymes are coloured dark green in the image. First, dihydroxyacetone phosphate (or glycerone phosphate) from glycolysis is used by the cytosolic enzyme glycerol-3-phosphate dehydrogenase [NAD(+)] to synthesize sn-glycerol 3-phosphate. Second, the mitochondrial outer membrane enzyme glycerol-3-phosphate acyltransferase esterifies an acyl-group to the sn-1 position of sn-glycerol 3-phosphate to form 1-acyl-sn-glycerol 3-phosphate (lysophosphatidic acid or LPA). Third, the enzyme 1-acyl-sn-glycerol-3-phosphate acyltransferase converts LPA into phosphatidic acid (PA or 1,2-diacyl-sn-glycerol 3-phosphate) by esterifying an acyl-group to the sn-2 position of the glycerol backbone. PA is then transferred to the inner mitochondrial membrane to continue cardiolipin synthesis. Fourth, magnesium-dependent phosphatidate cytidylyltransferase catalyzes the conversion of PA into CDP-diacylglycerol. Fifth, CDP-diacylglycerol--glycerol-3-phosphate 3-phosphatidyltransferase synthesizes phosphatidylglycerophosphate (PGP). Sixth, phosphatidylglycerophosphatase and protein-tyrosine phosphatase dephosphorylates PGP to form phosphatidylglycerol (PG). Last, cardiolipin synthase catalyzes the synthesis of cardiolipin by transferring a phosphatidyl group from a second CDP-diacylglycerol to PG. It requires a divalent metal cation cofactor. Newly synthesized cardiolipins undergo remodeling, a process carried out by the enzyme tafazzin. A mutated tafazzin gene disrupts this post-synthetic remodeling and causes Barth syndrome (BTHS), an X-linked human disease (PMID: 16973164). BTHS patients seem to lack acyl specificity and consequently, many potential cardiolipin species can exist (PMID: 16226238).

Proteins:
Phosphatidate cytidylyltransferase 2 (CDS2, O95674); Cardiolipin synthase (CRLS1, Q9UJA2); CDP-diacylglycerol--glycerol-3-phosphate 3-phosphatidyltransferase, mitochondrial (PGS1, Q32NB8); Glycerol-3-phosphate acyltransferase 1, mitochondrial (GPAM, Q9HCL2); Glycerol-3-phosphate dehydrogenase [NAD(+)], cytoplasmic (GPD1, P21695); Phosphatidylglycerophosphatase and protein-tyrosine phosphatase 1 (PTPMT1, Q8WUK0); 1-acyl-sn-glycerol-3-phosphate acyltransferase epsilon (AGPAT5, Q9NUQ2)

Metabolites:
CDP-DG(i-12:0/i-14:0); CDP-DG(i-22:0/i-19:0); CL(i-12:0/i-14:0/i-22:0/i-19:0); Coenzyme A; Cytidine monophosphate; Cytidine triphosphate; Dihydroxyacetone phosphate; Glycerol 3-phosphate; Hydrogen Ion; Isododecanoyl-CoA; Isotetradecanoyl-CoA; LPA(i-12:0/0:0); NAD; NADH; PA(i-12:0/i-14:0); PG(i-12:0/i-14:0); PGP(i-12:0/i-14:0); Phosphate; Pyrophosphate; Water

Reactions and transport:
1. NADH + Dihydroxyacetone phosphate + Hydrogen Ion => NAD + Glycerol 3-phosphate; catalysed by Glycerol-3-phosphate dehydrogenase [NAD(+)], cytoplasmic (GPD1)
2. Isododecanoyl-CoA + Glycerol 3-phosphate => Coenzyme A + LPA(i-12:0/0:0); catalysed by Glycerol-3-phosphate acyltransferase 1, mitochondrial (GPAM)
3. LPA(i-12:0/0:0) + Isotetradecanoyl-CoA => Coenzyme A + PA(i-12:0/i-14:0); catalysed by 1-acyl-sn-glycerol-3-phosphate acyltransferase epsilon (AGPAT5)
4. PA(i-12:0/i-14:0) + Cytidine triphosphate => Pyrophosphate + CDP-DG(i-12:0/i-14:0); catalysed by Phosphatidate cytidylyltransferase 2 (CDS2); EC 2.7.7.41
5. Glycerol 3-phosphate + CDP-DG(i-12:0/i-14:0) => Cytidine monophosphate + PGP(i-12:0/i-14:0); catalysed by CDP-diacylglycerol--glycerol-3-phosphate 3-phosphatidyltransferase, mitochondrial (PGS1); EC 2.7.8.5
6. PGP(i-12:0/i-14:0) + Water => PG(i-12:0/i-14:0) + Phosphate; catalysed by Phosphatidylglycerophosphatase and protein-tyrosine phosphatase 1 (PTPMT1)
7. CDP-DG(i-22:0/i-19:0) + PG(i-12:0/i-14:0) => Cytidine monophosphate + CL(i-12:0/i-14:0/i-22:0/i-19:0); catalysed by Cardiolipin synthase (CRLS1)

Linked pathways:
Glycolysis via Dihydroxyacetone phosphate

References:
PMID 16678169, PMID 21173190, PMID 22409430, PMID 18238778, PMID 16460752, PMID 24549054, PMID 7772607, PMID 14702039, PMID 17974005